Listeria_monocytogenes_SLCC_7179 (opencobra/cobratoolbox), a genome-scale metabolic model of Listeria monocytogenes: subsystems with one or two reactions

Benzoate degradation
1. 4-oxalocrotonate tautomerase (2HMCOXT)
   2-Hydroxymuconate <-> 4-Oxalocrotonate  (cytosol)
   Genes: 879090.7.peg.2483

beta-Alanine metabolism
1. aspartate 1-decarboxylase (ASP1DC), EC 4.1.1.11, 4.1.1.15
   H+ + L-aspartate(1-) -> CO2 + beta-alanine  (cytosol)
   Genes: 879090.7.peg.1875

Biotin metabolism
1. biotin-[acetyl-CoA-carboxylase] ligase, irreversible (BACCLi)
   Diphosphate + Biotinyl-5'-AMP -> H+ + ATP + Biotin  (cytosol)
   Genes: 879090.7.peg.1879
2. biotin-carboxyl-carrier-protein:carbon-dioxide ligase (ADP-forming) (BTNCLi)
   ATP + Holocarboxylase (biotin covalent bound to Lys residue of apoC) + Bicarbonate -> H+ + phosphate + Carboxybiotin-carboxyl-carrier protein + ADP  (cytosol)
   Genes: 879090.7.peg.1330 and 879090.7.peg.1331 and 879090.7.peg.1879 and 879090.7.peg.1879

Aminobenzoate degradation
1. Acylamide aminohydrolase (BZAMAH)
   H2O + Benzamide -> Ammonium + benzoate  (cytosol)
   Genes: 879090.7.peg.279

Oxidative phosphorylation
1. Cytochrome oxidase, proton pump (Menaquinol) (CYOmq)
   4 H+ [cytosol] + 0.5 O2 [cytosol] + Menaquinol 8 [cytosol] -> H2O [cytosol] + 4 H+ [extracellular space] + Menaquinone 8 [cytosol]
2. inorganic diphosphatase (PPA), EC 3.6.1.1
   H2O + Diphosphate -> H+ + 2 phosphate  (cytosol)
   Genes: 879090.7.peg.1422

N-glycan synthesis
1. farnesyltranstransferase (trans,trans,cis-geranylgeranyl diphosphate-generating) (FT), EC 2.5.1.-
   Isopentenyl diphosphate + Farnesyl diphosphate -> Diphosphate + trans,trans,cis-Geranylgeranyl diphosphate  (cytosol)
   Genes: 879090.7.peg.1289

tRNA Charging
1. glutamyl-tRNA reductase (GLUTRR), EC 1.2.1.70
   H+ + NADPH + L-Glutamyl-tRNA(Glu) -> NADP+ + L-Glutamate 1-semialdehyde + tRNA (Glu)  (cytosol)
   Genes: 879090.7.peg.1534
2. Glutamyl-tRNA synthetase (GLUTRS), EC 6.1.1, 6.1.1.17, 6.1.1.24
   ATP + L-glutamate(1-) + tRNA (Glu) -> AMP + Diphosphate + L-Glutamyl-tRNA(Glu)  (cytosol)
   Genes: 879090.7.peg.237

Tetrahydrobiopterin metabolism
1. GTP cyclohydrolase I (GTPCI), EC 3.5.4.16
   H2O + GTP -> H+ + 7,8-dihydroneopterin 3'-triphosphate(4-) + Formate  (cytosol)
   Genes: 879090.7.peg.1909

Miscellaneous
1. carboxylic acid dissociation (H2CO3D)
   H2O + CO2 <-> H+ + Bicarbonate  (cytosol)

Biosynthesis of siderophore group nonribosomal peptides
1. isochorismatase (ICHORT), EC 3.3.2.1
   H2O + Isochorismate -> pyruvate + 2,3-Dihydro-2,3-dihydroxybenzoate  (cytosol)
   Genes: 879090.7.peg.607

Lipoate metabolism
1. RE1944 (RE1944C), EC 2.7.7.63, 6.3.1.20
   ATP + Lipoate <-> Diphosphate + lipoyl-AMP(1-)  (cytosol)
   Genes: 879090.7.peg.914 or 879090.7.peg.745

Naphthalene degradation
1. Acetyl-CoA:acetoacetyl-CoA transferase, alpha subunit (EC 2.8.3.8) (SNCOAT)
   Succinyl-CoA + Naphthyl-2-methyl-succinic acid <-> Succinate + Naphthyl-2-methyl-succinyl-CoA  (cytosol)
   Genes: 879090.7.peg.2155

Plant polysaccharide degradation
1. sucrose hydrolyzing enzyme (SUCR), EC 2.4.1.10, 2.4.1.4, 2.4.1.9
   H2O + Sucrose -> D-glucose + D-Fructose  (cytosol)
   Genes: 879090.7.peg.182

Lipopolysaccharide biosynthesis
1. dTDP-4-dehydrorhamnose reductase, reversible (TDPDRRr)
   H+ + NADPH + dTDP-4-dehydro-6-deoxy-L-mannose(2-) <-> NADP+ + dTDP-L-rhamnose  (cytosol)
   Genes: 879090.7.peg.1069

Others
1. Peptide-methionine thioredoxin-disulfide S-oxidoreductase (TRDOXOX)
   H2O + Oxidized thioredoxin + Peptide-L-methionine <-> Reduced thioredoxin + Peptide-L-methionine (R)-S-oxide  (cytosol)
   Genes: 879090.7.peg.1835

Sulfur metabolism
1. Thioredoxin reductase (EC 1.8.1.9) (TRDRr)
   H+ + NADPH + Oxidized thioredoxin <-> NADP+ + Reduced thioredoxin  (cytosol)
   Genes: 879090.7.peg.2309 or 879090.7.peg.1938 or 879090.7.peg.2394